Serinicoccus-marinus (paromita98/RECONSTRUCTION-OF-GENOME-SCALE-METABOLIC-MODEL): itaconate degradation
Organism: Serinicoccus marinus
4 reactions and 2 genes.

- CoA + GTP + Succinate → Phosphate + GDP + Succinyl-CoA in the cytosol. Succinate:CoA ligase (GDP-forming) (EC 6.2.1.4), encoded by NZ_CP043808_1_2319714_2318851 and NZ_CP043808_1_2320942_2319800. KEGG R00432; MetaNetX MNXR104637.
- CoA + Succinate + ITP → Phosphate + Succinyl-CoA + IDP in the cytosol. Succinate:CoA ligase (IDP-forming) (EC 6.2.1.4), encoded by NZ_CP043808_1_2319714_2318851 and NZ_CP043808_1_2320942_2319800. KEGG R00727; MetaNetX MNXR106654.
- H+ + CoA + ITP + Itaconate ⇌ Phosphate + IDP + Itaconyl-CoA in the cytosol. Itaconate:CoA ligase (IDP-forming) (EC 6.2.1.4), encoded by NZ_CP043808_1_2319714_2318851 and NZ_CP043808_1_2320942_2319800. KEGG R02406; MetaNetX MNXR107487.
- H+ + CoA + GTP + Itaconate ⇌ Phosphate + GDP + Itaconyl-CoA in the cytosol. Itaconate:CoA ligase (GDP-forming) (EC 6.2.1.4), encoded by NZ_CP043808_1_2319714_2318851 and NZ_CP043808_1_2320942_2319800. KEGG R02405; MetaNetX MNXR100883.

Genes: NZ_CP043808_1_2319714_2318851, NZ_CP043808_1_2320942_2319800